KBase model GCF_001412595.1: D-Glutamine and D-glutamate metabolism
Organism: Massilia sp. WG5
3 reactions and 3 genes.
The model file names no subsystems; reactions are grouped by the subsystem or pathway that their identifiers have in BiGG, VMH, KEGG or MetaCyc, so a group may be only a fragment of its pathway.

1. UDP-N-acetylmuramate:L-alanine ligase (ADP-forming) (rxn02286_c0), EC 6.3.2.8
   ATP + L-Alanine + UDP-MurNAc => ADP + Phosphate + H+ + UDP-N-acetylmuramoyl-L-alanine  (cytosol)
   Genes: AM586_RS05780

2. UDP-N-acetylmuramoyl-L-alanine:D-glutamate ligase(ADP-forming) (rxn02008_c0), EC 6.3.2.9
   ATP + D-Glutamate + UDP-N-acetylmuramoyl-L-alanine => ADP + Phosphate + H+ + UDP-N-acetylmuramoyl-L-alanyl-D-glutamate  (cytosol)
   Genes: AM586_RS05765

3. glutamate racemase (rxn00193_c0), EC 5.1.1.3
   L-Glutamate <=> D-Glutamate  (cytosol)
   Genes: AM586_RS07025